# Cardiolipin Biosynthesis CL(10:0/16:0/i-18:0/i-18:0) (SMP0178334)

Organism: Homo sapiens
Category: Metabolite Pathway / Metabolic

## Summary
Cardiolipin (CL) is an important component of the inner mitochondrial membrane where it constitutes about 20% of the total lipid composition. It is essential for the optimal function of numerous enzymes that are involved in mitochondrial energy metabolism (Wikipedia). Cardiolipin biosynthesis occurs mainly in the mitochondria, but there also exists an alternative synthesis route for CDP-diacylglycerol that takes place in the endoplasmic reticulum. This second route may supplement this pathway. All membrane-localized enzymes are coloured dark green in the image. First, dihydroxyacetone phosphate (or glycerone phosphate) from glycolysis is used by the cytosolic enzyme glycerol-3-phosphate dehydrogenase [NAD(+)] to synthesize sn-glycerol 3-phosphate. Second, the mitochondrial outer membrane enzyme glycerol-3-phosphate acyltransferase esterifies an acyl-group to the sn-1 position of sn-glycerol 3-phosphate to form 1-acyl-sn-glycerol 3-phosphate (lysophosphatidic acid or LPA). Third, the enzyme 1-acyl-sn-glycerol-3-phosphate acyltransferase converts LPA into phosphatidic acid (PA or 1,2-diacyl-sn-glycerol 3-phosphate) by esterifying an acyl-group to the sn-2 position of the glycerol backbone. PA is then transferred to the inner mitochondrial membrane to continue cardiolipin synthesis. Fourth, magnesium-dependent phosphatidate cytidylyltransferase catalyzes the conversion of PA into CDP-diacylglycerol. Fifth, CDP-diacylglycerol--glycerol-3-phosphate 3-phosphatidyltransferase synthesizes phosphatidylglycerophosphate (PGP). Sixth, phosphatidylglycerophosphatase and protein-tyrosine phosphatase dephosphorylates PGP to form phosphatidylglycerol (PG). Last, cardiolipin synthase catalyzes the synthesis of cardiolipin by transferring a phosphatidyl group from a second CDP-diacylglycerol to PG. It requires a divalent metal cation cofactor.

## Reactions among these elements
1. Dihydroxyacetone phosphate + NADH => Glycerol 3-phosphate + NAD; enzyme: Glycerol-3-phosphate dehydrogenase [NAD(+)], cytoplasmic (GPD1)
2. Decanoyl-CoA + Glycerol 3-phosphate => Coenzyme A + LysoPA(10:0/0:0); enzyme: Glycerol-3-phosphate acyltransferase (GPAM), glycerol-3-phosphate acyltransferase

## Proteins
Glycerol-3-phosphate dehydrogenase [NAD(+)], cytoplasmic (GPD1, P21695); 1-Acyl-sn-glycerol-3-phosphate acyltransferase epsilon (AGPAT5, Q9NUQ2); Phosphatidate cytidylyltransferase 2 (CDS2, O95674); CDP-diacylglycerol--glycerol-3-phosphate 3-phosphatidyltransferase, mitochondrial (PGS1, Q32NB8); Phosphatidylglycerophosphatase and protein-tyrosine phosphatase 1 (PTPMT1, Q8WUK0); Cardiolipin synthase (CRLS1, Q9UJA2); Glycerol-3-phosphate acyltransferase

## Genes in the diagram
GPAM

## Metabolites
CDP-DG(10:0/16:0); CDP-DG(i-18:0/i-18:0); Coenzyme A; Cytidine monophosphate; Cytidine triphosphate; Decanoyl-CoA; Dihydroxyacetone phosphate; Glycerol 3-phosphate; Hydrogen Ion; LysoPA(10:0/0:0); NAD; NADH; PA(10:0/16:0); PG(16:0/16:0); PGP(10:0/16:0); Phosphate; Pyrophosphate; Water

## References
PMID 16678169, PMID 21173190, PMID 22409430, PMID 16460752, PMID 24549054, PMID 7772607, PMID 14702039, PMID 17974005